PHAs Metabolism in Vibrio cholerae O1 biovar El Tor str N16961
Subsystem of EMBL GEMs Vibrio cholerae O1 biovar El Tor str N16961, a genome-scale metabolic model of Vibrio cholerae O1 biovar El Tor str N16961. It holds 16 reactions and 2 genes.
The model file names no subsystems; reactions are grouped by the subsystem or pathway that their identifiers have in BiGG, VMH, KEGG or MetaCyc, so a group may be only a fragment of its pathway.

1. 3 Hydroxyacyl ACPCoA Transacylase (3HAACOAT60)
   (R)-3-Hydroxyhexanoyl-[acyl-carrier protein] + Coenzyme A ⇌ Acyl carrier protein + (R)-Hydroxyhexanoyl-CoA  (cytosol)

2. PHAPC60
   (R)-Hydroxyhexanoyl-CoA + Medium-chain length Polyhydroxyalkanoate growing. → Coenzyme A + C6:0-Medium-chain length Polyhydroxyalkanoate  (cytosol)
   Genes: NP_233076.1

3. DPHAPC60
   Coenzyme A + C6:0-Medium-chain length Polyhydroxyalkanoate → (R)-Hydroxyhexanoyl-CoA + Medium-chain length Polyhydroxyalkanoate growing.  (cytosol)

4. 3R  3 Hydroxyacyl CoANADP oxidoreductase (RHACOAR60), EC 1.1.1.36
   3-Oxohexanoyl-CoA + H+ + Nicotinamide adenine dinucleotide phosphate - reduced ⇌ Nicotinamide adenine dinucleotide phosphate + (R)-Hydroxyhexanoyl-CoA  (cytosol)
   Genes: NP_233487.1

5. PHAPC100
   (R)-Hydroxydecanoyl-CoA + Medium-chain length Polyhydroxyalkanoate growing. → Coenzyme A + C10:0-Medium-chain length Polyhydroxyalkanoate.  (cytosol)
   Genes: NP_233076.1

6. DPHAPC100
   Coenzyme A + C10:0-Medium-chain length Polyhydroxyalkanoate. → (R)-Hydroxydecanoyl-CoA + Medium-chain length Polyhydroxyalkanoate growing.  (cytosol)

7. PHAPC120
   (R)-3-Hydroxydodecanoyl-CoA + Medium-chain length Polyhydroxyalkanoate growing. → Coenzyme A + C12:0-Medium-chain length Polyhydroxyalkanoate.  (cytosol)
   Genes: NP_233076.1

8. DPHAPC120
   Coenzyme A + C12:0-Medium-chain length Polyhydroxyalkanoate. → (R)-3-Hydroxydodecanoyl-CoA + Medium-chain length Polyhydroxyalkanoate growing.  (cytosol)

9. PHAPC121
   (R)-Hydroxydodecanoyl-5-en-CoA + Medium-chain length Polyhydroxyalkanoate growing. → Coenzyme A + C12:1-Medium-chain length Polyhydroxyalkanoate.  (cytosol)
   Genes: NP_233076.1

10. DPHAPC121
   Coenzyme A + C12:1-Medium-chain length Polyhydroxyalkanoate. → (R)-Hydroxydodecanoyl-5-en-CoA + Medium-chain length Polyhydroxyalkanoate growing.  (cytosol)

11. PHAPC140
   (R)-3-hydroxytetradecanoyl-coa + Medium-chain length Polyhydroxyalkanoate growing. → Coenzyme A + C14:0-Medium-chain length Polyhydroxyalkanoate.  (cytosol)
   Genes: NP_233076.1

12. DPHAPC140
   Coenzyme A + C14:0-Medium-chain length Polyhydroxyalkanoate. → (R)-3-hydroxytetradecanoyl-coa + Medium-chain length Polyhydroxyalkanoate growing.  (cytosol)

13. PHAPC141
   (R)-3-hydroxy-cis-myristol-7-eoyl-CoA + Medium-chain length Polyhydroxyalkanoate growing. → Coenzyme A + C14:1-Medium-chain length Polyhydroxyalkanoate.  (cytosol)
   Genes: NP_233076.1

14. DPHAPC141
   Coenzyme A + C14:1-Medium-chain length Polyhydroxyalkanoate. → (R)-3-hydroxy-cis-myristol-7-eoyl-CoA + Medium-chain length Polyhydroxyalkanoate growing.  (cytosol)

15. PHAPC80
   (R)-Hydroxyoctanoyl-CoA + Medium-chain length Polyhydroxyalkanoate growing. → Coenzyme A + C8:0-Medium-chain length Polyhydroxyalkanoate.  (cytosol)
   Genes: NP_233076.1

16. DPHAPC80
   Coenzyme A + C8:0-Medium-chain length Polyhydroxyalkanoate. → (R)-Hydroxyoctanoyl-CoA + Medium-chain length Polyhydroxyalkanoate growing.  (cytosol)